Valine, leucine and isoleucine biosynthesis in Xenorhabdus doucetiae
Subsystem of KBase model GCF_000968195.1, a genome-scale metabolic model of Xenorhabdus doucetiae. It holds 9 reactions and 7 genes.
The model file names no subsystems; reactions are grouped by the subsystem or pathway that their identifiers have in BiGG, VMH, KEGG or MetaCyc, so a group may be only a fragment of its pathway.

1. (S)-2-Aceto-2-hydroxybutanoate:NADP+ oxidoreductase (isomerizing), EC 1.1.1.86, 5.4.99.3
   2-Aceto-2-hydroxybutanoate <=> (R)-3-Hydroxy-3-methyl-2-oxopentanoate  (cytosol)
   Genes: XDD1_RS01620

2. (R)-2,3-Dihydroxy-3-methylpentanoate:NADP+ oxidoreductase (isomerizing), EC 1.1.1.86
   NADP + 2,3-Dihydroxy-3-methylvalerate <=> NADPH + H+ + (R)-3-Hydroxy-3-methyl-2-oxopentanoate  (cytosol)
   Genes: XDD1_RS01620

3. L-Valine:pyruvate aminotransferase, EC 2.6.1.66
   Pyruvate + L-Valine <=> L-Alanine + 3-Methyl-2-oxobutanoate  (cytosol)
   Genes: XDD1_RS17555

4. acetyl-CoA:3-methyl-2-oxobutanoate C-acetyltransferase (thioester-hydrolysing, carboxymethyl-forming), EC 2.3.3.13, 4.1.3.12
   H2O + Acetyl-CoA + 3-Methyl-2-oxobutanoate => CoA + H+ + 2-Isopropylmalate  (cytosol)
   Genes: XDD1_RS14025

5. 2-Isopropylmalate hydro-lyase, EC 4.2.1.33
   2-Isopropylmalate <=> H2O + 2-Isopropylmaleate  (cytosol)
   Genes: XDD1_RS05305 or XDD1_RS05300 or (XDD1_RS05305 and XDD1_RS05300)

6. 3-Isopropylmalate hydro-lyase, EC 4.2.1.33
   3-Isopropylmalate <=> H2O + 2-Isopropylmaleate  (cytosol)
   Genes: XDD1_RS05305 or XDD1_RS05300 or (XDD1_RS05305 and XDD1_RS05300)

7. 3-Isopropylmalate:NAD+ oxidoreductase, EC 1.1.1.85
   NAD + 3-Isopropylmalate <=> NADH + H+ + 2-isopropyl-3-oxosuccinate  (cytosol)
   Genes: XDD1_RS14030

8. (R)-2,3-Dihydroxy-3-methylpentanoate hydro-lyase, EC 4.2.1.9
   2,3-Dihydroxy-3-methylvalerate => H2O + 3MOP  (cytosol)
   Genes: XDD1_RS01590

9. (R)-2,3-Dihydroxy-3-methylbutanoate:NADP+ oxidoreductase (isomerizing), EC 1.1.1.86
   NADP + 2,3-Dihydroxy-isovalerate <=> NADPH + H+ + 2-Oxo-3-hydroxyisovalerate  (cytosol)
   Genes: XDD1_RS01620

Genes: XDD1_RS14025, XDD1_RS01620, XDD1_RS17555, XDD1_RS05305, XDD1_RS05300, XDD1_RS14030, XDD1_RS01590